# Metabolic pathways - Botrimarina mediterranea (part 1 of 6)
KEGG pathway bmei01100
Organism: Botrimarina mediterranea (Prokaryotes > Bacteria > Planctomycetota > Botrimarina)
Genes are placed on KEGG's reference pathway by orthology. The organism may not use every step.
Class: Pathway map

[Fatty acid biosynthesis, elongation (module M00083, complete in this genome)]
(1) Acetyl-[acyl-carrier protein] + Malonyl-[acyl-carrier protein] <=> Acetoacetyl-[acp]. Acetyl-[acyl-carrier protein] + Malonyl-[acyl-carrier protein] <=> Acetoacetyl-[acp] + CO2 + Acyl-carrier protein (R04355, EC 2.3.1.179). Catalysed by 3-oxoacyl-[acyl-carrier-protein] synthase II: fabF_1 (Spa11_01440), fabF_2 (Spa11_15150), fabF_3 (Spa11_24120), fabF_4 (Spa11_37170).
(2) Acetoacetyl-[acp] <=> (3R)-3-Hydroxybutanoyl-[acyl-carrier protein]. (3R)-3-Hydroxybutanoyl-[acyl-carrier protein] + NADP+ <=> Acetoacetyl-[acp] + NADPH + H+ (R04533, EC 1.1.1.100). Catalysed by 3-oxoacyl-[acyl-carrier protein] reductase: fabG_5 (Spa11_29690), fabG_6 (Spa11_37150).
(3) (3R)-3-Hydroxybutanoyl-[acyl-carrier protein] <=> But-2-enoyl-[acyl-carrier protein]. (3R)-3-Hydroxybutanoyl-[acyl-carrier protein] <=> But-2-enoyl-[acyl-carrier protein] + H2O (R04428, EC 4.2.1.59). Catalysed by 3-hydroxyacyl-[acyl-carrier-protein] dehydratase: fabZ_1 (Spa11_01450), fabZ_2 (Spa11_01470), fabZ_3 (Spa11_15060), fabZ_4 (Spa11_40690).
(4) But-2-enoyl-[acyl-carrier protein] <=> Butyryl-[acp]. Butyryl-[acp] + NAD+ <=> But-2-enoyl-[acyl-carrier protein] + NADH + H+ (R04429, EC 1.3.1.9). Catalysed by enoyl-[acyl-carrier protein] reductase I: fabI_1 (Spa11_15040), fabI_2 (Spa11_35780). Alternatively: Butyryl-[acp] + NADP+ <=> But-2-enoyl-[acyl-carrier protein] + NADPH + H+ (R04430, EC 1.3.1.10). Catalysed by enoyl-[acyl-carrier protein] reductase I: fabI_1, fabI_2.
(5) Butyryl-[acp] + Malonyl-[acyl-carrier protein] <=> 3-Oxohexanoyl-[acp]. Butyryl-[acp] + Malonyl-[acyl-carrier protein] <=> 3-Oxohexanoyl-[acp] + CO2 + Acyl-carrier protein (R04952, EC 2.3.1.179). Catalysed by 3-oxoacyl-[acyl-carrier-protein] synthase II: fabF_1, fabF_2, fabF_3, fabF_4.
(6) 3-Oxohexanoyl-[acp] <=> (3R)-3-Hydroxyhexanoyl-[acyl-carrier protein]. (3R)-3-Hydroxyhexanoyl-[acyl-carrier protein] + NADP+ <=> 3-Oxohexanoyl-[acp] + NADPH + H+ (R04953, EC 1.1.1.100). Catalysed by 3-oxoacyl-[acyl-carrier protein] reductase: fabG_5, fabG_6.
(7) (3R)-3-Hydroxyhexanoyl-[acyl-carrier protein] <=> trans-Hex-2-enoyl-[acp]. (3R)-3-Hydroxyhexanoyl-[acyl-carrier protein] <=> trans-Hex-2-enoyl-[acp] + H2O (R04954, EC 4.2.1.59). Catalysed by 3-hydroxyacyl-[acyl-carrier-protein] dehydratase: fabZ_1, fabZ_2, fabZ_3, fabZ_4.
(8) trans-Hex-2-enoyl-[acp] <=> Hexanoyl-[acp]. Hexanoyl-[acp] + NAD+ <=> trans-Hex-2-enoyl-[acp] + NADH + H+ (R04955, EC 1.3.1.9). Catalysed by enoyl-[acyl-carrier protein] reductase I: fabI_1, fabI_2. Alternatively: Hexanoyl-[acp] + NADP+ <=> trans-Hex-2-enoyl-[acp] + NADPH + H+ (R04956, EC 1.3.1.10). Catalysed by enoyl-[acyl-carrier protein] reductase I: fabI_1, fabI_2.
(9) Hexanoyl-[acp] + Malonyl-[acyl-carrier protein] <=> 3-Oxooctanoyl-[acp]. Hexanoyl-[acp] + Malonyl-[acyl-carrier protein] <=> 3-Oxooctanoyl-[acp] + CO2 + Acyl-carrier protein (R04957, EC 2.3.1.179). Catalysed by 3-oxoacyl-[acyl-carrier-protein] synthase II: fabF_1, fabF_2, fabF_3, fabF_4.
(10) 3-Oxooctanoyl-[acp] <=> (3R)-3-Hydroxyoctanoyl-[acyl-carrier protein]. (3R)-3-Hydroxyoctanoyl-[acyl-carrier protein] + NADP+ <=> 3-Oxooctanoyl-[acp] + NADPH + H+ (R04536, EC 1.1.1.100). Catalysed by 3-oxoacyl-[acyl-carrier protein] reductase: fabG_5, fabG_6.
(11) (3R)-3-Hydroxyoctanoyl-[acyl-carrier protein] <=> trans-Oct-2-enoyl-[acp]. (3R)-3-Hydroxyoctanoyl-[acyl-carrier protein] <=> trans-Oct-2-enoyl-[acp] + H2O (R04537, EC 4.2.1.59). Catalysed by 3-hydroxyacyl-[acyl-carrier-protein] dehydratase: fabZ_1, fabZ_2, fabZ_3, fabZ_4.
(12) trans-Oct-2-enoyl-[acp] <=> Octanoyl-[acp]. Octanoyl-[acp] + NAD+ <=> trans-Oct-2-enoyl-[acp] + NADH + H+ (R04958, EC 1.3.1.9). Catalysed by enoyl-[acyl-carrier protein] reductase I: fabI_1, fabI_2. Alternatively: Octanoyl-[acp] + NADP+ <=> trans-Oct-2-enoyl-[acp] + NADPH + H+ (R04959, EC 1.3.1.10). Catalysed by enoyl-[acyl-carrier protein] reductase I: fabI_1, fabI_2.
(13) Octanoyl-[acp] + Malonyl-[acyl-carrier protein] <=> 3-Oxodecanoyl-[acp]. Octanoyl-[acp] + Malonyl-[acyl-carrier protein] <=> 3-Oxodecanoyl-[acp] + CO2 + Acyl-carrier protein (R04960, EC 2.3.1.179). Catalysed by 3-oxoacyl-[acyl-carrier-protein] synthase II: fabF_1, fabF_2, fabF_3, fabF_4.
(14) 3-Oxodecanoyl-[acp] <=> (3R)-3-Hydroxydecanoyl-[acyl-carrier protein]. (3R)-3-Hydroxydecanoyl-[acyl-carrier protein] + NADP+ <=> 3-Oxodecanoyl-[acp] + NADPH (R04534, EC 1.1.1.100). Catalysed by 3-oxoacyl-[acyl-carrier protein] reductase: fabG_5, fabG_6.
(15) (3R)-3-Hydroxydecanoyl-[acyl-carrier protein] <=> trans-Dec-2-enoyl-[acp]. (3R)-3-Hydroxydecanoyl-[acyl-carrier protein] <=> trans-Dec-2-enoyl-[acp] + H2O (R04535, EC 4.2.1.59). Catalysed by 3-hydroxyacyl-[acyl-carrier-protein] dehydratase: fabZ_1, fabZ_2, fabZ_3, fabZ_4.
(16) trans-Dec-2-enoyl-[acp] <=> Decanoyl-[acp]. Decanoyl-[acp] + NAD+ <=> trans-Dec-2-enoyl-[acp] + NADH + H+ (R04961, EC 1.3.1.9). Catalysed by enoyl-[acyl-carrier protein] reductase I: fabI_1, fabI_2. Alternatively: Decanoyl-[acp] + NADP+ <=> trans-Dec-2-enoyl-[acp] + NADPH + H+ (R04962, EC 1.3.1.10). Catalysed by enoyl-[acyl-carrier protein] reductase I: fabI_1, fabI_2.
(17) Decanoyl-[acp] + Malonyl-[acyl-carrier protein] <=> 3-Oxododecanoyl-[acp]. Decanoyl-[acp] + Malonyl-[acyl-carrier protein] <=> 3-Oxododecanoyl-[acp] + CO2 + Acyl-carrier protein (R04963, EC 2.3.1.179). Catalysed by 3-oxoacyl-[acyl-carrier-protein] synthase II: fabF_1, fabF_2, fabF_3, fabF_4.
(18) 3-Oxododecanoyl-[acp] <=> (3R)-3-Hydroxydodecanoyl-[acyl-carrier protein]. (3R)-3-Hydroxydodecanoyl-[acyl-carrier protein] + NADP+ <=> 3-Oxododecanoyl-[acp] + NADPH + H+ (R04964, EC 1.1.1.100). Catalysed by 3-oxoacyl-[acyl-carrier protein] reductase: fabG_5, fabG_6.
(19) (3R)-3-Hydroxydodecanoyl-[acyl-carrier protein] <=> trans-Dodec-2-enoyl-[acp]. (3R)-3-Hydroxydodecanoyl-[acyl-carrier protein] <=> trans-Dodec-2-enoyl-[acp] + H2O (R04965, EC 4.2.1.59). Catalysed by 3-hydroxyacyl-[acyl-carrier-protein] dehydratase: fabZ_1, fabZ_2, fabZ_3, fabZ_4.
(20) trans-Dodec-2-enoyl-[acp] <=> Dodecanoyl-[acyl-carrier protein]. Dodecanoyl-[acyl-carrier protein] + NAD+ <=> trans-Dodec-2-enoyl-[acp] + NADH + H+ (R04724, EC 1.3.1.9). Catalysed by enoyl-[acyl-carrier protein] reductase I: fabI_1, fabI_2. Alternatively: Dodecanoyl-[acyl-carrier protein] + NADP+ <=> trans-Dodec-2-enoyl-[acp] + NADPH + H+ (R04725, EC 1.3.1.10). Catalysed by enoyl-[acyl-carrier protein] reductase I: fabI_1, fabI_2.
(21) Dodecanoyl-[acyl-carrier protein] + Malonyl-[acyl-carrier protein] <=> 3-Oxotetradecanoyl-[acp]. Dodecanoyl-[acyl-carrier protein] + Malonyl-[acyl-carrier protein] <=> 3-Oxotetradecanoyl-[acp] + CO2 + Acyl-carrier protein (R04726, EC 2.3.1.179). Catalysed by 3-oxoacyl-[acyl-carrier-protein] synthase II: fabF_1, fabF_2, fabF_3, fabF_4.
(22) 3-Oxotetradecanoyl-[acp] <=> (3R)-3-Hydroxytetradecanoyl-[acyl-carrier protein]. (3R)-3-Hydroxytetradecanoyl-[acyl-carrier protein] + NADP+ <=> 3-Oxotetradecanoyl-[acp] + NADPH + H+ (R04566, EC 1.1.1.100). Catalysed by 3-oxoacyl-[acyl-carrier protein] reductase: fabG_5, fabG_6.
(23) (3R)-3-Hydroxytetradecanoyl-[acyl-carrier protein] <=> trans-Tetradec-2-enoyl-[acp]. (3R)-3-Hydroxytetradecanoyl-[acyl-carrier protein] <=> trans-Tetradec-2-enoyl-[acp] + H2O (R04568, EC 4.2.1.59). Catalysed by 3-hydroxyacyl-[acyl-carrier-protein] dehydratase: fabZ_1, fabZ_2, fabZ_3, fabZ_4.
(24) trans-Tetradec-2-enoyl-[acp] <=> Tetradecanoyl-[acp]. Tetradecanoyl-[acp] + NAD+ <=> trans-Tetradec-2-enoyl-[acp] + NADH + H+ (R04966, EC 1.3.1.9). Catalysed by enoyl-[acyl-carrier protein] reductase I: fabI_1, fabI_2. Alternatively: Tetradecanoyl-[acp] + NADP+ <=> trans-Tetradec-2-enoyl-[acp] + NADPH + H+ (R04967, EC 1.3.1.10). Catalysed by enoyl-[acyl-carrier protein] reductase I: fabI_1, fabI_2.
(25) Tetradecanoyl-[acp] + Malonyl-[acyl-carrier protein] <=> 3-Oxohexadecanoyl-[acp]. Tetradecanoyl-[acp] + Malonyl-[acyl-carrier protein] <=> 3-Oxohexadecanoyl-[acp] + CO2 + Acyl-carrier protein (R04968, EC 2.3.1.179). Catalysed by 3-oxoacyl-[acyl-carrier-protein] synthase II: fabF_1, fabF_2, fabF_3, fabF_4.
(26) 3-Oxohexadecanoyl-[acp] <=> (3R)-3-Hydroxypalmitoyl-[acyl-carrier protein]. (3R)-3-Hydroxypalmitoyl-[acyl-carrier protein] + NADP+ <=> 3-Oxohexadecanoyl-[acp] + NADPH + H+ (R04543, EC 1.1.1.100). Catalysed by 3-oxoacyl-[acyl-carrier protein] reductase: fabG_5, fabG_6.
(27) (3R)-3-Hydroxypalmitoyl-[acyl-carrier protein] <=> trans-Hexadec-2-enoyl-[acp]. (3R)-3-Hydroxypalmitoyl-[acyl-carrier protein] <=> trans-Hexadec-2-enoyl-[acp] + H2O (R04544, EC 4.2.1.59). Catalysed by 3-hydroxyacyl-[acyl-carrier-protein] dehydratase: fabZ_1, fabZ_2, fabZ_3, fabZ_4.
(28) trans-Hexadec-2-enoyl-[acp] <=> Hexadecanoyl-[acp]. Hexadecanoyl-[acp] + NAD+ <=> trans-Hexadec-2-enoyl-[acp] + NADH + H+ (R04969, EC 1.3.1.9). Catalysed by enoyl-[acyl-carrier protein] reductase I: fabI_1, fabI_2. Alternatively: Hexadecanoyl-[acp] + NADP+ <=> trans-Hexadec-2-enoyl-[acp] + NADPH + H+ (R04970, EC 1.3.1.10). Catalysed by enoyl-[acyl-carrier protein] reductase I: fabI_1, fabI_2.

[Citrate cycle (TCA cycle, Krebs cycle) (module M00009, complete in this genome)]
(1) Acetyl-CoA + Oxaloacetate <=> Citrate. Citrate + CoA <=> Acetyl-CoA + H2O + Oxaloacetate (R00351, EC 2.3.3.1). Catalysed by citrate synthase: gltA2 (Spa11_37590).
(2) Citrate <=> Isocitrate. Citrate <=> cis-Aconitate + H2O (R01325, EC 4.2.1.3). Catalysed by aconitate hydratase A / 2-methylisocitrate dehydratase: acn (Spa11_25840). Then: Isocitrate <=> cis-Aconitate + H2O (R01900, EC 4.2.1.3). Catalysed by aconitate hydratase A / 2-methylisocitrate dehydratase: acn. Alternatively: Citrate <=> Isocitrate (R01324, EC 4.2.1.3). Catalysed by aconitate hydratase A / 2-methylisocitrate dehydratase: acn.
(3) Isocitrate <=> 2-Oxoglutarate. Isocitrate + NADP+ <=> Oxalosuccinate + NADPH + H+ (R01899, EC 1.1.1.42). Catalysed by isocitrate dehydrogenase: icd (Spa11_10510). Then: Oxalosuccinate <=> 2-Oxoglutarate + CO2 (R00268, EC 1.1.1.42). Catalysed by isocitrate dehydrogenase: icd. Alternatively: Isocitrate + NADP+ <=> 2-Oxoglutarate + CO2 + NADPH + H+ (R00267, EC 1.1.1.42). Catalysed by isocitrate dehydrogenase: icd.
(4) 2-Oxoglutarate + Enzyme N6-(lipoyl)lysine => [Dihydrolipoyllysine-residue succinyltransferase] S-succinyldihydrolipoyllysine. Reaction R00621 then R03316 or R01700. No gene is listed for this step.
(5) [Dihydrolipoyllysine-residue succinyltransferase] S-succinyldihydrolipoyllysine => Succinyl-CoA + Enzyme N6-(dihydrolipoyl)lysine. Reaction R02570. No gene is listed for this step.
(6) Enzyme N6-(dihydrolipoyl)lysine <=> Enzyme N6-(lipoyl)lysine. Enzyme N6-(dihydrolipoyl)lysine + NAD+ <=> Enzyme N6-(lipoyl)lysine + NADH + H+ (R07618, EC 1.8.1.4). Catalysed by dihydrolipoyl dehydrogenase: lpdA (Spa11_42410).
- Alternative to steps 4-5: 2-Oxoglutarate <=> Succinyl-CoA. 2 Reduced ferredoxin + Succinyl-CoA + CO2 + 2 H+ <=> 2 Oxidized ferredoxin + 2-Oxoglutarate + CoA (R01197, EC 1.2.7.11, 1.2.7.3). Catalysed by 2-oxoglutarate/2-oxoacid ferredoxin oxidoreductase subunit alpha: korA (Spa11_10280); 2-oxoglutarate/2-oxoacid ferredoxin oxidoreductase subunit beta: korB (Spa11_10300).
(7) Succinyl-CoA <=> Succinate. ATP + Succinate + CoA <=> ADP + Orthophosphate + Succinyl-CoA (R00405, EC 6.2.1.5). Catalysed by succinyl-CoA synthetase alpha subunit: sucD (Spa11_24440); succinyl-CoA synthetase beta subunit: sucC (Spa11_24450).
(8) Succinate <=> Fumarate. Quinone + Succinate <=> Hydroquinone + Fumarate (R02164, EC 1.3.5.1). Catalysed by succinate dehydrogenase flavoprotein subunit: frdA (Spa11_02230); succinate dehydrogenase iron-sulfur subunit: frdB (Spa11_02250); succinate dehydrogenase cytochrome b subunit: sdhC (Spa11_02220).
(9) Fumarate <=> (S)-Malate. (S)-Malate <=> Fumarate + H2O (R01082, EC 4.2.1.2). Catalysed by fumarate hydratase, class II: fumC (Spa11_08560).
(10) (S)-Malate <=> Oxaloacetate. (S)-Malate + NAD+ <=> Oxaloacetate + NADH + H+ (R00342, EC 1.1.1.37). Catalysed by malate dehydrogenase: mdh (Spa11_34510).

[Pentose phosphate pathway (Pentose phosphate cycle) (module M00004, complete in this genome)]
(1) beta-D-Glucose 6-phosphate <=> D-Glucono-1,5-lactone 6-phosphate. beta-D-Glucose 6-phosphate + NADP+ <=> D-Glucono-1,5-lactone 6-phosphate + NADPH + H+ (R02736, EC 1.1.1.363, 1.1.1.49). Catalysed by glucose-6-phosphate 1-dehydrogenase: zwf (Spa11_28460). Alternatively: beta-D-Glucose 6-phosphate + NAD+ <=> D-Glucono-1,5-lactone 6-phosphate + NADH + H+ (R10907, EC 1.1.1.363). Catalysed by glucose-6-phosphate 1-dehydrogenase: zwf.
(2) D-Glucono-1,5-lactone 6-phosphate <=> 6-Phospho-D-gluconate. D-Glucono-1,5-lactone 6-phosphate + H2O <=> 6-Phospho-D-gluconate (R02035, EC 3.1.1.31). Catalysed by 6-phosphogluconolactonase: pgl_1 (Spa11_01430).
(3) 6-Phospho-D-gluconate <=> D-Ribulose 5-phosphate. 6-Phospho-D-gluconate + NADP+ <=> D-Ribulose 5-phosphate + CO2 + NADPH + H+ (R01528, EC 1.1.1.44). Catalysed by 6-phosphogluconate dehydrogenase: gndA (Spa11_28440). Alternatively: 6-Phospho-D-gluconate + NAD+ <=> D-Ribulose 5-phosphate + CO2 + NADH + H+ (R10221, EC 1.1.1.343). Catalysed by 6-phosphogluconate dehydrogenase: gndA.
(4) D-Ribulose 5-phosphate <=> D-Xylulose 5-phosphate (R01529, EC 5.1.3.1). Catalysed by ribulose-phosphate 3-epimerase: rpe (Spa11_45070).
(5) From the product of step 3: D-Ribulose 5-phosphate <=> D-Ribose 5-phosphate. D-Ribose 5-phosphate <=> D-Ribulose 5-phosphate (R01056, EC 5.3.1.6). Catalysed by ribose 5-phosphate isomerase B: rpiB (Spa11_08140), ywlF (Spa11_11650).
(6) D-Ribose 5-phosphate + D-Xylulose 5-phosphate <=> Sedoheptulose 7-phosphate + D-Glyceraldehyde 3-phosphate. Sedoheptulose 7-phosphate + D-Glyceraldehyde 3-phosphate <=> D-Ribose 5-phosphate + D-Xylulose 5-phosphate (R01641, EC 2.2.1.1). Catalysed by transketolase: dxs_1 (Spa11_26400), fas2 (Spa11_26410), tktA (Spa11_27860), tkt (Spa11_35210).
(7) Sedoheptulose 7-phosphate + D-Glyceraldehyde 3-phosphate <=> D-Erythrose 4-phosphate + D-Fructose 6-phosphate (R08575, EC 2.2.1.2). Catalysed by transaldolase: tal (Spa11_00200).
(8) D-Erythrose 4-phosphate + D-Xylulose 5-phosphate <=> D-Fructose 6-phosphate + D-Glyceraldehyde 3-phosphate. D-Fructose 6-phosphate + D-Glyceraldehyde 3-phosphate <=> D-Erythrose 4-phosphate + D-Xylulose 5-phosphate (R01067, EC 2.2.1.1). Catalysed by transketolase: dxs_1, fas2, tktA, tkt.
(9) D-Fructose 6-phosphate <=> alpha-D-Glucose 6-phosphate. alpha-D-Glucose 6-phosphate <=> D-Fructose 6-phosphate (R13199, EC 5.3.1.9). Catalysed by glucose-6-phosphate isomerase: pgi (Spa11_30310).
(10) alpha-D-Glucose 6-phosphate <=> beta-D-Glucose 6-phosphate (R02739, EC 5.3.1.9). Catalysed by glucose-6-phosphate isomerase: pgi.

[Valine/isoleucine biosynthesis, pyruvate => valine / 2-oxobutanoate => isoleucine (module M00019, complete in this genome)]
(1) Pyruvate <=> (S)-2-Acetolactate. (S)-2-Acetolactate + CO2 <=> 2 Pyruvate (R00226, EC 2.2.1.6). Catalysed by acetolactate synthase I/II/III large subunit: budB (Spa11_35290), ilvB1 (Spa11_44260); acetolactate synthase I/III small subunit: ilvH (Spa11_45720).
(2) (S)-2-Acetolactate <=> 3-Hydroxy-3-methyl-2-oxobutanoic acid (R05071, EC 1.1.1.86). Catalysed by ketol-acid reductoisomerase: ilvC (Spa11_45730).
(3) 3-Hydroxy-3-methyl-2-oxobutanoic acid => (R)-2,3-Dihydroxy-3-methylbutanoate. (R)-2,3-Dihydroxy-3-methylbutanoate + NADP+ <=> 3-Hydroxy-3-methyl-2-oxobutanoic acid + NADPH + H+ (R04440, EC 1.1.1.86). Catalysed by ketol-acid reductoisomerase: ilvC.
- Alternative to steps 2-3: (S)-2-Acetolactate => (R)-2,3-Dihydroxy-3-methylbutanoate. (R)-2,3-Dihydroxy-3-methylbutanoate + NADP+ <=> (S)-2-Acetolactate + NADPH + H+ (R04439, EC 1.1.1.86). Catalysed by ketol-acid reductoisomerase: ilvC.
(4) (R)-2,3-Dihydroxy-3-methylbutanoate <=> 3-Methyl-2-oxobutanoic acid. (R)-2,3-Dihydroxy-3-methylbutanoate <=> 3-Methyl-2-oxobutanoic acid + H2O (R04441, EC 4.2.1.9). Catalysed by dihydroxy-acid dehydratase: ilvD (Spa11_28370).
(5) 3-Methyl-2-oxobutanoic acid <=> L-Valine. L-Valine + 2-Oxoglutarate <=> 3-Methyl-2-oxobutanoic acid + L-Glutamate (R01214, EC 2.6.1.42). Catalysed by branched-chain amino acid aminotransferase: dat (Spa11_01810), ilvE_1 (Spa11_09660), ilvE_2 (Spa11_10580), ilvE_3 (Spa11_37640).
(6) New starting compound: 2-Oxobutanoate <=> (S)-2-Aceto-2-hydroxybutanoate. Pyruvate + 2-Oxobutanoate <=> (S)-2-Aceto-2-hydroxybutanoate + CO2 (R08648, EC 2.2.1.6). Catalysed by acetolactate synthase I/II/III large subunit: budB, ilvB1; acetolactate synthase I/III small subunit: ilvH.
(7) (S)-2-Aceto-2-hydroxybutanoate <=> (R)-3-Hydroxy-3-methyl-2-oxopentanoate (R05069, EC 1.1.1.86). Catalysed by ketol-acid reductoisomerase: ilvC.
(8) (R)-3-Hydroxy-3-methyl-2-oxopentanoate => (R)-2,3-Dihydroxy-3-methylpentanoate. (R)-2,3-Dihydroxy-3-methylpentanoate + NADP+ <=> (R)-3-Hydroxy-3-methyl-2-oxopentanoate + NADPH + H+ (R05068, EC 1.1.1.86). Catalysed by ketol-acid reductoisomerase: ilvC.
(9) (R)-2,3-Dihydroxy-3-methylpentanoate <=> (S)-3-Methyl-2-oxopentanoic acid. (R)-2,3-Dihydroxy-3-methylpentanoate <=> (S)-3-Methyl-2-oxopentanoic acid + H2O (R05070, EC 4.2.1.9). Catalysed by dihydroxy-acid dehydratase: ilvD.
(10) (S)-3-Methyl-2-oxopentanoic acid <=> L-Isoleucine. L-Isoleucine + 2-Oxoglutarate <=> (S)-3-Methyl-2-oxopentanoic acid + L-Glutamate (R02199, EC 2.6.1.42). Catalysed by branched-chain amino acid aminotransferase: dat, ilvE_1, ilvE_2, ilvE_3.

[De novo purine biosynthesis, PRPP + glutamine => IMP (module M00048, complete in this genome)]
(1) 5-Phospho-alpha-D-ribose 1-diphosphate + L-Glutamine <=> 5-Phosphoribosylamine. 5-Phosphoribosylamine + Diphosphate + L-Glutamate <=> L-Glutamine + 5-Phospho-alpha-D-ribose 1-diphosphate + H2O (R01072, EC 2.4.2.14). Catalysed by amidophosphoribosyltransferase: purF (Spa11_39050).
(2) 5-Phosphoribosylamine <=> 5'-Phosphoribosylglycinamide. ATP + 5-Phosphoribosylamine + Glycine <=> ADP + Orthophosphate + 5'-Phosphoribosylglycinamide (R04144, EC 6.3.4.13). Catalysed by phosphoribosylamine---glycine ligase: purD (Spa11_30700).
(3) 5'-Phosphoribosylglycinamide <=> 5'-Phosphoribosyl-N-formylglycinamide. 10-Formyltetrahydrofolate + 5'-Phosphoribosylglycinamide <=> Tetrahydrofolate + 5'-Phosphoribosyl-N-formylglycinamide (R04325, EC 2.1.2.2). Catalysed by phosphoribosylglycinamide formyltransferase 1: purN (Spa11_14710).
(4) 5'-Phosphoribosyl-N-formylglycinamide <=> 2-(Formamido)-N1-(5'-phosphoribosyl)acetamidine. ATP + 5'-Phosphoribosyl-N-formylglycinamide + L-Glutamine + H2O <=> ADP + Orthophosphate + 2-(Formamido)-N1-(5'-phosphoribosyl)acetamidine + L-Glutamate (R04463, EC 6.3.5.3). Catalysed by phosphoribosylformylglycinamidine synthase subunit PurQ / glutaminase: purQ (Spa11_13290); phosphoribosylformylglycinamidine synthase subunit PurSL: purL (Spa11_13280).
(5) 2-(Formamido)-N1-(5'-phosphoribosyl)acetamidine <=> Aminoimidazole ribotide. ATP + 2-(Formamido)-N1-(5'-phosphoribosyl)acetamidine <=> ADP + Orthophosphate + Aminoimidazole ribotide (R04208, EC 6.3.3.1). Catalysed by phosphoribosylformylglycinamidine cyclo-ligase: purM (Spa11_08470).
(6) Aminoimidazole ribotide <=> 5-Carboxyamino-1-(5-phospho-D-ribosyl)imidazole. ATP + Aminoimidazole ribotide + HCO3- <=> ADP + Orthophosphate + 5-Carboxyamino-1-(5-phospho-D-ribosyl)imidazole (R07404, EC 6.3.4.18). Catalysed by 5-(carboxyamino)imidazole ribonucleotide synthase: purK (Spa11_45430).
(7) 5-Carboxyamino-1-(5-phospho-D-ribosyl)imidazole <=> 1-(5-Phospho-D-ribosyl)-5-amino-4-imidazolecarboxylate (R07405, EC 5.4.99.18). Catalysed by 5-(carboxyamino)imidazole ribonucleotide mutase: purE_2 (Spa11_45420).
(8) 1-(5-Phospho-D-ribosyl)-5-amino-4-imidazolecarboxylate <=> 1-(5'-Phosphoribosyl)-5-amino-4-(N-succinocarboxamide)-imidazole. ATP + 1-(5-Phospho-D-ribosyl)-5-amino-4-imidazolecarboxylate + L-Aspartate <=> ADP + Orthophosphate + 1-(5'-Phosphoribosyl)-5-amino-4-(N-succinocarboxamide)-imidazole (R04591, EC 6.3.2.6). Catalysed by phosphoribosylaminoimidazole-succinocarboxamide synthase: purC (Spa11_41270).
(9) 1-(5'-Phosphoribosyl)-5-amino-4-(N-succinocarboxamide)-imidazole <=> 1-(5'-Phosphoribosyl)-5-amino-4-imidazolecarboxamide. 1-(5'-Phosphoribosyl)-5-amino-4-(N-succinocarboxamide)-imidazole <=> Fumarate + 1-(5'-Phosphoribosyl)-5-amino-4-imidazolecarboxamide (R04559, EC 4.3.2.2). Catalysed by adenylosuccinate lyase: purB (Spa11_22460).
(10) 1-(5'-Phosphoribosyl)-5-amino-4-imidazolecarboxamide <=> 1-(5'-Phosphoribosyl)-5-formamido-4-imidazolecarboxamide. 10-Formyltetrahydrofolate + 1-(5'-Phosphoribosyl)-5-amino-4-imidazolecarboxamide <=> Tetrahydrofolate + 1-(5'-Phosphoribosyl)-5-formamido-4-imidazolecarboxamide (R04560, EC 2.1.2.3). Catalysed by phosphoribosylaminoimidazolecarboxamide formyltransferase / IMP cyclohydrolase: purH (Spa11_02180).
(11) 1-(5'-Phosphoribosyl)-5-formamido-4-imidazolecarboxamide <=> IMP. IMP + H2O <=> 1-(5'-Phosphoribosyl)-5-formamido-4-imidazolecarboxamide (R01127, EC 3.5.4.10). Catalysed by phosphoribosylaminoimidazolecarboxamide formyltransferase / IMP cyclohydrolase: purH.

[Histidine biosynthesis, PRPP => histidine (module M00026, complete in this genome)]
(1) 5-Phospho-alpha-D-ribose 1-diphosphate <=> 1-(5-Phospho-D-ribosyl)-ATP. 1-(5-Phospho-D-ribosyl)-ATP + Diphosphate <=> ATP + 5-Phospho-alpha-D-ribose 1-diphosphate (R01071, EC 2.4.2.17). Catalysed by ATP phosphoribosyltransferase: hisG (Spa11_14650).
(2) 1-(5-Phospho-D-ribosyl)-ATP <=> Phosphoribosyl-AMP. 1-(5-Phospho-D-ribosyl)-ATP + H2O <=> Phosphoribosyl-AMP + Diphosphate (R04035, EC 3.6.1.31). Catalysed by phosphoribosyl-ATP pyrophosphohydrolase: hisE (Spa11_14640).
(3) Phosphoribosyl-AMP <=> 5-(5-Phospho-D-ribosylaminoformimino)-1-(5-phosphoribosyl)-imidazole-4-carboxamide. Phosphoribosyl-AMP + H2O <=> 5-(5-Phospho-D-ribosylaminoformimino)-1-(5-phosphoribosyl)-imidazole-4-carboxamide (R04037, EC 3.5.4.19). Catalysed by phosphoribosyl-AMP cyclohydrolase: Spa11_04550.
(4) 5-(5-Phospho-D-ribosylaminoformimino)-1-(5-phosphoribosyl)-imidazole-4-carboxamide <=> N-(5'-Phospho-D-1'-ribulosylformimino)-5-amino-1-(5''-phospho-D-ribosyl)-4-imidazolecarboxamide (R04640, EC 5.3.1.16). Catalysed by phosphoribosylformimino-5-aminoimidazole carboxamide ribotide isomerase: hisA (Spa11_34400).
(5) N-(5'-Phospho-D-1'-ribulosylformimino)-5-amino-1-(5''-phospho-D-ribosyl)-4-imidazolecarboxamide <=> D-erythro-1-(Imidazol-4-yl)glycerol 3-phosphate. N-(5'-Phospho-D-1'-ribulosylformimino)-5-amino-1-(5''-phospho-D-ribosyl)-4-imidazolecarboxamide + L-Glutamine <=> D-erythro-1-(Imidazol-4-yl)glycerol 3-phosphate + 1-(5'-Phosphoribosyl)-5-amino-4-imidazolecarboxamide + L-Glutamate (R04558, EC 4.3.2.10). Catalysed by imidazole glycerol-phosphate synthase subunit HisF: hisF (Spa11_40360); imidazole glycerol-phosphate synthase subunit HisH: hisH1 (Spa11_32040).
(6) D-erythro-1-(Imidazol-4-yl)glycerol 3-phosphate <=> 3-(Imidazol-4-yl)-2-oxopropyl phosphate. D-erythro-1-(Imidazol-4-yl)glycerol 3-phosphate <=> 3-(Imidazol-4-yl)-2-oxopropyl phosphate + H2O (R03457, EC 4.2.1.19). Catalysed by imidazoleglycerol-phosphate dehydratase: hisB (Spa11_25930).
(7) 3-(Imidazol-4-yl)-2-oxopropyl phosphate <=> L-Histidinol phosphate. L-Histidinol phosphate + 2-Oxoglutarate <=> 3-(Imidazol-4-yl)-2-oxopropyl phosphate + L-Glutamate (R03243, EC 2.6.1.9). Catalysed by histidinol-phosphate aminotransferase: hisC (Spa11_36660).
(8) L-Histidinol phosphate <=> L-Histidinol. L-Histidinol phosphate + H2O <=> L-Histidinol + Orthophosphate (R03013, EC 3.1.3.15). Catalysed by histidinol-phosphatase: hisN_2 (Spa11_35690).
(9) L-Histidinol <=> L-Histidinal. L-Histidinol + NAD+ <=> L-Histidinal + NADH + H+ (R03012, EC 1.1.1.23). Catalysed by histidinol dehydrogenase: hisD (Spa11_36680).
(10) L-Histidinal <=> L-Histidine. L-Histidinal + H2O + NAD+ <=> L-Histidine + NADH + H+ (R01163, EC 1.1.1.23). Catalysed by histidinol dehydrogenase: hisD.

[Glycolysis (Embden-Meyerhof pathway), glucose => pyruvate (module M00001, complete in this genome)]
(1) alpha-D-Glucose <=> alpha-D-Glucose 6-phosphate. ATP + alpha-D-Glucose <=> ADP + alpha-D-Glucose 6-phosphate (R01786, EC 2.7.1.2). Catalysed by glucokinase: glcK (Spa11_00180), nagK_1 (Spa11_17370), nagK_2 (Spa11_22900).
(2) alpha-D-Glucose 6-phosphate <=> D-Fructose 6-phosphate. Reaction R13199 (pgi), as in step 9 of module M00004.
(3) D-Fructose 6-phosphate <=> D-Fructose 1,6-bisphosphate. ATP + D-Fructose 6-phosphate <=> ADP + D-Fructose 1,6-bisphosphate (R00756, EC 2.7.1.11). Catalysed by 6-phosphofructokinase 1: pfp (Spa11_09590); ATP-dependent phosphofructokinase / diphosphate-dependent phosphofructokinase: pfkA1 (Spa11_07520), pfkA (Spa11_26000).
(4) D-Fructose 1,6-bisphosphate <=> Glycerone phosphate + D-Glyceraldehyde 3-phosphate (R01068, EC 4.1.2.13). Catalysed by fructose-bisphosphate aldolase, class II: fda (Spa11_44380).
(5) Glycerone phosphate <=> D-Glyceraldehyde 3-phosphate. D-Glyceraldehyde 3-phosphate <=> Glycerone phosphate (R01015, EC 5.3.1.1). Catalysed by triosephosphate isomerase (TIM): Spa11_12760.
(6) D-Glyceraldehyde 3-phosphate <=> 3-Phospho-D-glyceroyl phosphate. D-Glyceraldehyde 3-phosphate + Orthophosphate + NAD+ <=> 3-Phospho-D-glyceroyl phosphate + NADH + H+ (R01061, EC 1.2.1.12). Catalysed by glyceraldehyde 3-phosphate dehydrogenase (phosphorylating): gapA (Spa11_10990).
(7) 3-Phospho-D-glyceroyl phosphate <=> 3-Phospho-D-glycerate. ATP + 3-Phospho-D-glycerate <=> ADP + 3-Phospho-D-glyceroyl phosphate (R01512, EC 2.7.2.3). Catalysed by phosphoglycerate kinase: pgk_tpi (Spa11_30770).
(8) 3-Phospho-D-glycerate <=> 2-Phospho-D-glycerate. 2-Phospho-D-glycerate <=> 3-Phospho-D-glycerate (R01518, EC 5.4.2.12). Catalysed by 2,3-bisphosphoglycerate-independent phosphoglycerate mutase: Spa11_07670, Spa11_30330.
(9) 2-Phospho-D-glycerate <=> Phosphoenolpyruvate. 2-Phospho-D-glycerate <=> Phosphoenolpyruvate + H2O (R00658, EC 4.2.1.11). Catalysed by enolase 1/2/3: eno (Spa11_40530).
(10) Phosphoenolpyruvate <=> Pyruvate. ATP + Pyruvate <=> ADP + Phosphoenolpyruvate (R00200, EC 2.7.1.40). Catalysed by pyruvate kinase: pyk (Spa11_30400).

[Heme biosynthesis, bacteria, glutamyl-tRNA => coproporphyrin III => heme (module M00926, complete in this genome)]
(1) L-Glutamyl-tRNA(Glu) <=> (S)-4-Amino-5-oxopentanoate. L-Glutamyl-tRNA(Glu) + NADPH + H+ <=> (S)-4-Amino-5-oxopentanoate + tRNA(Glu) + NADP+ (R04109, EC 1.2.1.70). Catalysed by glutamyl-tRNA reductase: hemA (Spa11_46490).
(2) (S)-4-Amino-5-oxopentanoate <=> 5-Aminolevulinate. 5-Aminolevulinate <=> (S)-4-Amino-5-oxopentanoate (R02272, EC 5.4.3.8). Catalysed by glutamate-1-semialdehyde 2,1-aminomutase: hemL (Spa11_13680), hemL1 (Spa11_28500).
(3) 5-Aminolevulinate <=> Porphobilinogen. 2 5-Aminolevulinate <=> Porphobilinogen + 2 H2O (R00036, EC 4.2.1.24). Catalysed by porphobilinogen synthase: hemB (Spa11_17570).
(4) Porphobilinogen <=> Hydroxymethylbilane. 4 Porphobilinogen + H2O <=> Hydroxymethylbilane + 4 Ammonia (R00084, EC 2.5.1.61). Catalysed by hydroxymethylbilane synthase: hemC (Spa11_08630).
(5) Hydroxymethylbilane <=> Uroporphyrinogen III. Hydroxymethylbilane <=> Uroporphyrinogen III + H2O (R03165, EC 4.2.1.75). Catalysed by uroporphyrinogen III methyltransferase / synthase: nasF (Spa11_31360).
(6) Uroporphyrinogen III <=> Coproporphyrinogen III. Uroporphyrinogen III <=> Coproporphyrinogen III + 4 CO2 (R03197, EC 4.1.1.37). Catalysed by uroporphyrinogen decarboxylase: hemE (Spa11_44230).
(7) Coproporphyrinogen III <=> Coproporphyrin III. Coproporphyrinogen III + 3 Oxygen <=> Coproporphyrin III + 3 Hydrogen peroxide (R04178, EC 1.3.3.15). Catalysed by protoporphyrinogen/coproporphyrinogen III oxidase: hemY (Spa11_13240).
(8) Coproporphyrin III <=> Fe-coproporphyrin III. Fe-coproporphyrin III + 2 H+ <=> Coproporphyrin III + Fe2+ (R11329, EC 4.99.1.9). Catalysed by protoporphyrin/coproporphyrin ferrochelatase: hemH (Spa11_12890).
(9) Fe-coproporphyrin III <=> Heme. Fe-coproporphyrin III + 2 Hydrogen peroxide <=> Heme + 2 CO2 + 4 H2O (R11522, EC 1.3.98.5). Catalysed by hydrogen peroxide-dependent heme synthase: Spa11_17150.

[PreQ1 biosynthesis, GTP => 7-Aminomethyl-7-deazaguanine (module M00988, complete in this genome)]
(1) GTP <=> Formamidopyrimidine nucleoside triphosphate. GTP + H2O <=> Formamidopyrimidine nucleoside triphosphate (R00428, EC 3.5.4.16). Catalysed by GTP cyclohydrolase IA: folE (Spa11_16560).
(2) Formamidopyrimidine nucleoside triphosphate <=> 2,5-Diaminopyrimidine nucleoside triphosphate. Formamidopyrimidine nucleoside triphosphate + H2O <=> 2,5-Diaminopyrimidine nucleoside triphosphate + Formate (R05046, EC 3.5.4.16). Catalysed by GTP cyclohydrolase IA: folE.
(3) 2,5-Diaminopyrimidine nucleoside triphosphate <=> 2,5-Diamino-6-(5'-triphosphoryl-3',4'-trihydroxy-2'-oxopentyl)-amino-4-oxopyrimidine (R05048, EC 3.5.4.16). Catalysed by GTP cyclohydrolase IA: folE.
(4) 2,5-Diamino-6-(5'-triphosphoryl-3',4'-trihydroxy-2'-oxopentyl)-amino-4-oxopyrimidine <=> 7,8-Dihydroneopterin 3'-triphosphate. 7,8-Dihydroneopterin 3'-triphosphate + H2O <=> 2,5-Diamino-6-(5'-triphosphoryl-3',4'-trihydroxy-2'-oxopentyl)-amino-4-oxopyrimidine (R04639, EC 3.5.4.16). Catalysed by GTP cyclohydrolase IA: folE.
(5) 7,8-Dihydroneopterin 3'-triphosphate <=> 6-Carboxy-5,6,7,8-tetrahydropterin. 7,8-Dihydroneopterin 3'-triphosphate + H2O <=> 6-Carboxy-5,6,7,8-tetrahydropterin + Acetaldehyde + Triphosphate (R09959, EC 4.1.2.50). Catalysed by 6-pyruvoyltetrahydropterin/6-carboxytetrahydropterin synthase: Spa11_09680, Spa11_16550.
(6) 6-Carboxy-5,6,7,8-tetrahydropterin <=> 7-Carboxy-7-carbaguanine. 6-Carboxy-5,6,7,8-tetrahydropterin <=> 7-Carboxy-7-carbaguanine + Ammonia (R10002, EC 4.3.99.3). Catalysed by 7-carboxy-7-deazaguanine synthase: queE (Spa11_31770).
(7) 7-Carboxy-7-carbaguanine <=> 7-Cyano-7-carbaguanine. 2 ATP + Ammonia + 7-Carboxy-7-carbaguanine <=> 2 AMP + 2 Diphosphate + 7-Cyano-7-carbaguanine (R09978, EC 6.3.4.20). Catalysed by 7-cyano-7-deazaguanine synthase: queC (Spa11_31780).
(8) 7-Cyano-7-carbaguanine <=> 7-Aminomethyl-7-carbaguanine. 7-Aminomethyl-7-carbaguanine + 2 NADP+ <=> 7-Cyano-7-carbaguanine + 2 NADPH + 2 H+ (R07605, EC 1.7.1.13). Catalysed by 7-cyano-7-deazaguanine reductase: queF (Spa11_31790).

[Tryptophan biosynthesis, chorismate => tryptophan (module M00023, complete in this genome)]
(1) Chorismate <=> Anthranilate. Chorismate + Ammonia <=> Anthranilate + Pyruvate + H2O (R00985, EC 4.1.3.27). Catalysed by anthranilate synthase component I: trpE (Spa11_36940); anthranilate synthase component II: pabA_1 (Spa11_05010), pabA_2 (Spa11_23420). Alternatively: Chorismate + L-Glutamine <=> Anthranilate + Pyruvate + L-Glutamate (R00986, EC 4.1.3.27). Catalysed by anthranilate synthase component I: trpE; anthranilate synthase component II: pabA_1, pabA_2.
(2) Anthranilate <=> N-(5-Phospho-D-ribosyl)anthranilate. N-(5-Phospho-D-ribosyl)anthranilate + Diphosphate <=> Anthranilate + 5-Phospho-alpha-D-ribose 1-diphosphate (R01073, EC 2.4.2.18). Catalysed by anthranilate phosphoribosyltransferase: trpD (Spa11_29430).
(3) N-(5-Phospho-D-ribosyl)anthranilate <=> 1-(2-Carboxyphenylamino)-1-deoxy-D-ribulose 5-phosphate (R03509, EC 5.3.1.24). Catalysed by phosphoribosylanthranilate isomerase: trpF (Spa11_07470).
(4) 1-(2-Carboxyphenylamino)-1-deoxy-D-ribulose 5-phosphate <=> Indoleglycerol phosphate. 1-(2-Carboxyphenylamino)-1-deoxy-D-ribulose 5-phosphate <=> Indoleglycerol phosphate + CO2 + H2O (R03508, EC 4.1.1.48). Catalysed by indole-3-glycerol phosphate synthase: trpC (Spa11_08550).
(5) Indoleglycerol phosphate <=> L-Tryptophan. L-Serine + Indoleglycerol phosphate <=> L-Tryptophan + D-Glyceraldehyde 3-phosphate + H2O (R02722, EC 4.2.1.20). Catalysed by tryptophan synthase alpha chain: trpA (Spa11_42590); tryptophan synthase beta chain: trpB (Spa11_42560).

[Ornithine biosynthesis, glutamate => ornithine (module M00028, complete in this genome)]
(1) L-Glutamate <=> N-Acetyl-L-glutamate. Acetyl-CoA + L-Glutamate <=> CoA + N-Acetyl-L-glutamate (R00259, EC 2.3.1.1). Catalysed by glutamate N-acetyltransferase / amino-acid N-acetyltransferase: argJ (Spa11_15330).
(2) N-Acetyl-L-glutamate <=> N-Acetyl-L-glutamate 5-phosphate. ATP + N-Acetyl-L-glutamate <=> ADP + N-Acetyl-L-glutamate 5-phosphate (R02649, EC 2.7.2.8). Catalysed by acetylglutamate kinase: argB (Spa11_07210).
(3) N-Acetyl-L-glutamate 5-phosphate <=> N-Acetyl-L-glutamate 5-semialdehyde. N-Acetyl-L-glutamate 5-semialdehyde + Orthophosphate + NADP+ <=> N-Acetyl-L-glutamate 5-phosphate + NADPH + H+ (R03443, EC 1.2.1.38). Catalysed by N-acetyl-gamma-glutamyl-phosphate reductase: argC (Spa11_15320).
(4) N-Acetyl-L-glutamate 5-semialdehyde <=> N-Acetylornithine. N-Acetylornithine + 2-Oxoglutarate <=> N-Acetyl-L-glutamate 5-semialdehyde + L-Glutamate (R02283, EC 2.6.1.11). Catalysed by acetylornithine/N-succinyldiaminopimelate aminotransferase: argD (Spa11_07220).
(5) N-Acetylornithine <=> L-Ornithine. N-Acetylornithine + L-Glutamate <=> L-Ornithine + N-Acetyl-L-glutamate (R02282, EC 2.3.1.35). Catalysed by glutamate N-acetyltransferase / amino-acid N-acetyltransferase: argJ.

[Guanine ribonucleotide biosynthesis, IMP => GDP,GTP (module M00050, complete in this genome)]
(1) IMP <=> Xanthosine 5'-phosphate. IMP + NAD+ + H2O <=> Xanthosine 5'-phosphate + NADH + H+ (R01130, EC 1.1.1.205). Catalysed by IMP dehydrogenase: guaB (Spa11_41740).
